One subsystem of 46506.2062 (emmamglass/Bacterial_Pathogens_GENRE_Database), a genome-scale metabolic model of Bacteroides stercoris: 8 reactions and 10 genes.
The model file names no subsystems; reactions are grouped by the subsystem or pathway that their identifiers have in BiGG, VMH, KEGG or MetaCyc, so a group may be only a fragment of its pathway.
The model names genes by KEGG entries, such as hpaz:K756_11830. These are probably homologs, not this organism's own genes.

reaction | equation | compartment | EC | gene rule | PMID
(5-Glutamyl)-peptide:amino-acid 5-glutamyltransferase | R-S-Glutathione + H2O <-> R-S-Cysteinylglycine + L-Glutamate | cytosol | 2.3.2.2 | hpaz:K756_11830 | -
Glutathione Gamma-Glutamylaminopeptidase | H2O + GSH <-> L-Glutamate + Cys-Gly | cytosol | 2.3.2.2, 3.4.19.13 | hpaz:K756_11830 | -
Glutathione:L-Amino-Acid 5-Glutamyltransferase | GSH + L-Amino acid <-> (5-L-Glutamyl)-L-amino acid + Cys-Gly | cytosol | 2.3.2.2 | hpaz:K756_11830 | -
L-cysteinylglycine dipeptidase | H2O + Cys-Gly <-> Glycine + L-Cysteine | cytosol | 3.4.11.1, 3.4.11.2, 3.4.11.23 | bhf:C3V43_11740 or selt:BCS37_04265 or bun:Bun01g_19600 or asx:CDL62_03600 or nco:AAW31_09975 | -
Cytosol Aminopeptidase | H2O + R-S-Cysteinylglycine <-> R-S-Alanine + Glycine | cytosol | 3.4.11.1, 3.4.11.2, 3.4.11.23 | bhf:C3V43_11740 or selt:BCS37_04265 or bun:Bun01g_19600 or asx:CDL62_03600 or nco:AAW31_09975 | -
Isocitrate Dehydrogenase (Nadp+) | NADP + Isocitrate -> NADPH + CO2 + 2-Oxoglutarate | cytosol | 1.1.1.42 | bun:Bun01g_37710 | -
GLUTATHIONE PEROXIDASE 6 | H2O2 + 2 GSH -> 2 H2O + Oxidized glutathione | cytosol | 1.11.1.9 | kfv:AS188_04365 or apm:HIMB5_00006620 | -
Glutathione Reductase (Nadph) | NADPH + H+ + Oxidized glutathione <-> NADP + 2 GSH | cytosol | 1.6.4.2, 1.8.1.7 | llm:llmg_2331 | -

Genes: hpaz:K756_11830, kfv:AS188_04365, apm:HIMB5_00006620, llm:llmg_2331, bhf:C3V43_11740, selt:BCS37_04265, bun:Bun01g_19600, asx:CDL62_03600, nco:AAW31_09975, bun:Bun01g_37710

Subsystem: Glutathione metabolism